Path2Models BMID000000142019: Nitrotoluene degradation
Organism: Deferribacter desulfuricans (strain DSM 14783 / JCM 11476 / NBRC 101012 / SSM1)
1 reaction and 2 genes.
The model assigns no subsystems; reactions are grouped by the KEGG pathway of their KEGG reaction, so a group may be only a fragment of its pathway. Arrows are two-way because the pipeline did not curate directions.

1. R08034, EC 1.12.7.2, 1.12.99.6, 1.2.7.1, 1.2.7.4, 1.2.99.2, 2.1.1.245
   2,4-Diamino-6-nitrotoluene ⇌ 2,4-Diamino-6-hydroxylaminotoluene  (intracellular)
   Genes: DEFDS_0076 or DEFDS_0077
   KEGG R08034